gallate degradation I in Pseudomonas putida KT2440
Subsystem of RA8 (SystemsBioinformatics/pub-data), a genome-scale metabolic model of Pseudomonas putida KT2440. It holds 4 reactions and 5 genes.

1. gallate dioxygenase, EC 1.13.11.57
   gallate + oxygen → (1E)-4-oxobut-1-ene-1,2,4-tricarboxylate + 2 H+  (system)
   Genes: PP_2518

2. 4-oxalomesaconate tautomerase, EC 5.3.2.8
   (1E)-4-oxobut-1-ene-1,2,4-tricarboxylate ⇌ (1E,3E)-4-hydroxybuta-1,3-diene-1,2,4-tricarboxylate  (system)
   Genes: PP_2055 or PP_2513

3. 4-oxalmesaconate hydratase;4-carboxy-2-hydroxymuconate hydratase;4-oxalomesaconate hydratase, EC 4.2.1.83
   2-hydroxy-4-oxobutane-1,2,4-tricarboxylate ⇌ (1E,3E)-4-hydroxybuta-1,3-diene-1,2,4-tricarboxylate + H2O  (system)
   Genes: PP_2515

4. 4-carboxy-4-hydroxy-2-oxoadipate aldolase;4-oxalocitramalate aldolase, EC 4.1.3.17
   2-hydroxy-4-oxobutane-1,2,4-tricarboxylate ⇌ oxaloacetate + pyruvate  (system)
   Genes: PP_2514

Genes: PP_2518, PP_2055, PP_2513, PP_2514, PP_2515